Fatty acid oxidation in Bacteroides intestinalis 341, DSM 17393
Subsystem of AGORA 1.03 Bacteroides intestinalis 341, DSM 17393, a genome-scale metabolic model of Bacteroides intestinalis 341, DSM 17393. It holds 3 reactions and 9 genes.

1. Acetyl Coenzyme A Carboxylase, EC 6.4.1.2
   Acetyl-CoA + ATP + Bicarbonate → ADP + H+ + Malonyl-CoA + phosphate  (cytosol)
   Genes: 471870.8.peg.2433

2. Malonyl Coenzyme A-Acp Transacylase, EC 2.3.1.-, 2.3.1.0, 2.3.1.39
   acyl carrier protein + Malonyl-CoA ⇌ CoA + Malonyl-[acyl-carrier protein]  (cytosol)
   Genes: 471870.8.peg.2048

3. Acetyl Coenzyme A Acp Transacylase, EC 2.3.1.-, 2.3.1.179, 2.3.1.180
   acyl carrier protein + Acetyl-CoA ⇌ Acetyl-ACP + CoA  (cytosol)
   Genes: (471870.8.peg.1293 and 471870.8.peg.2518) or (471870.8.peg.1293 and 471870.8.peg.2917) or (471870.8.peg.1293 and 471870.8.peg.3466) or (471870.8.peg.1293 and 471870.8.peg.4) or (471870.8.peg.2518 and 471870.8.peg.2917 and 471870.8.peg.3466 and 471870.8.peg.4 and 471870.8.peg.4302 and 471870.8.peg.4304) or (471870.8.peg.2518 and 471870.8.peg.4302) or (471870.8.peg.2917 and 471870.8.peg.4302) or (471870.8.peg.3466 and 471870.8.peg.4302)